824.5 (emmamglass/PATHGENN): Xylene degradation
Organism: Campylobacter gracilis
3 reactions and 2 genes.
The model file names no subsystems; reactions are grouped by the subsystem or pathway that their identifiers have in BiGG, VMH, KEGG or MetaCyc, so a group may be only a fragment of its pathway.
The model names genes by KEGG entries, such as mmai:sS8_2508. These are probably homologs, not this organism's own genes.

- 4-Methylcatechol + O2 → 2-Hydroxy-5-methyl-cis,cis-muconic semialdehyde + H+ in the cytosol. 4-Methylcatechol:oxygen 2,3-oxidoreductase(decyclizing) (EC 1.13.11.2), encoded by mmai:sS8_2508.
- 3-Methylcatechol + O2 → 2-Hydroxy-6-oxo-hept-2,4-dienoate + H+ in the cytosol. 3-Methylcatechol:oxygen 2,3-oxidoreductase(decyclizing) (EC 1.13.11.2), encoded by mmai:sS8_2508.
- 2-Hydroxy-5-methyl-cis,cis-muconate ⇌ 2-Oxo-5-methyl-cis-muconate in the cytosol. 2-Hydroxy-5-Methyl-Cis,Cis-Muconate 2-Oxo-5-Methyl-Cis-Muconate Isomerase (EC 5.3.2.-), encoded by cgra:CGRAC_1960.